Tyrosine, Tryptophan, and Phenylalanine Metabolism in Cupriavidus necator H16
Subsystem of Model Exported from COBRA Toolbox (SBRCNottingham/CnecatorGSM), a genome-scale metabolic model of Cupriavidus necator H16. It holds 5 reactions and 5 genes.
The model file names no subsystems; reactions are grouped by the subsystem or pathway that their identifiers have in BiGG, VMH, KEGG or MetaCyc, so a group may be only a fragment of its pathway.

1. CHORISMATE-SYNTHASE-RXN (CHORISMATE_SYNTHASE_RXN), EC 4.2.3.5
   5-enolpyruvoyl-shikimate 3-phosphate <=> phosphate + chorismate  (cytosol)
   Genes: aroC [H16_A1317]

2. TRYPSYN-RXN (TRYPSYN_RXN), EC 4.2.1.20
   (1S,2R)-1-C-(indol-3-yl)glycerol 3-phosphate + L-serine => L-tryptophan + H2O + D-glyceraldehyde 3-phosphate  (cytosol)
   Genes: trpA [H16_A2612] and trpB [H16_A2614]

3. PREPHENATEDEHYDRAT-RXN (PREPHENATEDEHYDRAT_RXN), EC 4.2.1.51
   prephenate + H+ <=> H2O + 3-phenyl-2-oxopropanoate + CO2  (cytosol)

4. PREPHENATEDEHYDROG-RXN (PREPHENATEDEHYDROG_RXN), EC 1.3.1.12
   prephenate + NAD+ <=> 3-(4-hydroxyphenyl)pyruvate + NADH + CO2  (cytosol)
   Genes: tyrA [H16_A0794]

5. SHIKIMATE-KINASE-RXN (SHIKIMATE_KINASE_RXN), EC 2.7.1.71
   ATP + shikimate <=> ADP + shikimate 3-phosphate + H+  (cytosol)
   Genes: aroL [H16_A3435]